Anaerostipes caccae DSM 14662 (cgj-tang/MAMBO_MCMC_run): Threonine and Lysine Metabolism
Organism: Anaerostipes caccae L1-92
10 reactions and 14 genes.
The model file names no subsystems; reactions are grouped by the subsystem or pathway that their identifiers have in BiGG, VMH, KEGG or MetaCyc, so a group may be only a fragment of its pathway.

1. L-2-amino-3-oxobutanoate decarboxylation (spontaneous), EC 1.1.1.381
   L-2-amino-3-oxobutanoic acid + proton -> ammonioacetone + carbon dioxide  (cytosol)

2. diaminopimelate epimerase, EC 5.1.1.7
   LL-2,6-Diaminoheptanedioate <-> meso-2,6-Diaminoheptanedioate  (cytosol)
   Genes: 411490.6.peg.1877

3. diaminopimelate decarboxylase, EC 4.1.1.20
   meso-2,6-Diaminoheptanedioate + proton -> carbon dioxide + L-lysinium(1+)  (cytosol)
   Genes: 411490.6.peg.1962

4. lysine decarboxylase, EC 4.1.1.18
   proton + L-lysinium(1+) -> 1,5-Diaminopentane + carbon dioxide  (cytosol)
   Genes: 0000000.0.peg.2475

5. homoserine dehydrogenase (NADPH), EC 1.1.1.3
   L-homoserine + Nicotinamide adenine dinucleotide phosphate <-> L-Aspartate 4-semialdehyde + proton + Nicotinamide adenine dinucleotide phosphate - reduced  (cytosol)
   Genes: 411490.6.peg.1112 or 411490.6.peg.2810 or 411490.6.peg.2816 or 411490.6.peg.3009

6. aspartate-semialdehyde dehydrogenase, EC 1.2.1.11
   L-Aspartate 4-semialdehyde + Nicotinamide adenine dinucleotide phosphate + hydrogenphosphate <-> 4-Phospho-L-aspartate + proton + Nicotinamide adenine dinucleotide phosphate - reduced  (cytosol)
   Genes: 411490.6.peg.1249

7. dihydrodipicolinate synthase, EC 4.3.3.7
   L-Aspartate 4-semialdehyde + pyruvate -> 2,3-Dihydrodipicolinate + 2 Water + proton  (cytosol)
   Genes: 411490.6.peg.161 or 411490.6.peg.2414

8. dihydrodipicolinate reductase (NADPH), EC 1.3.1.26
   2,3-Dihydrodipicolinate + proton + Nicotinamide adenine dinucleotide phosphate - reduced -> Nicotinamide adenine dinucleotide phosphate + 2,3,4,5-Tetrahydrodipicolinate  (cytosol)
   Genes: 411490.6.peg.160

9. homoserine kinase, EC 2.7.1.39
   ATP + L-homoserine -> ADP + proton + O-phosphonato-L-homoserine(2-)  (cytosol)
   Genes: 411490.6.peg.2656 or 411490.6.peg.3010

10. threonine synthase, EC 4.2.3.1
   Water + O-phosphonato-L-homoserine(2-) -> hydrogenphosphate + L-threonine  (cytosol)
   Genes: 411490.6.peg.963